One subsystem of Generated by homology with MetaCyc database (JunGeng/Microbiota-D3), a genome-scale metabolic model of Streptococcus vestibularis ATCC 49124: 3 reactions and 3 genes.

reaction | equation | compartment | EC | gene rule | PMID
undecaprenyl-phosphate N-acetylglucosaminyl 1-phosphate transferase;UDP-N-acetylglucosaminemdashundecaprenyl-phosphate N-acetylglucosaminephosphotransferase | di-trans,octa-cis-undecaprenyl phosphate + UDP-N-acetyl-alpha-D-glucosamine → N-acetyl-alpha-D-glucosaminyldiphospho-ditrans,octacis-undecaprenol + UMP | system | 2.7.8.33 | EL076_RS01050 | -
D-alanine carrier protein:PG D-alanyltransferase | D-Ala-DltC + L-1-PHOSPHATIDYL-GLYCEROL → 1-Phosphatidyl-2-O-D-Ala-Glycerol + ACP | system | - | WP_003097418.1 | -
D-alanine--[D-alanyl carrier protein] ligase;D-alanine--[D-alanine carrier protein] ligase | ATP + D-alanine + ACP → AMP + D-Ala-DltC + diphosphate | system | 6.2.1.54 | dltA | -

Subsystem: poly(ribitol phosphate) wall teichoic acid biosynthesis II (S. aureus)